Glycine, serine and threonine metabolism in an organism or community that the file does not name
Subsystem of GFM_MEintmetabat3119_SEED_model (celawson87/reverseEcology), a genome-scale metabolic model of an organism or community that the file does not name. It holds 11 reactions and 11 genes.
The model file names no subsystems; reactions are grouped by the subsystem or pathway that their identifiers have in BiGG, VMH, KEGG or MetaCyc, so a group may be only a fragment of its pathway.

1. L-Homoserine:NADP+ oxidoreductase (rxn01302_c0), EC 1.1.1.3
   NADP + L-Homoserine <-> H+ + L-Aspartate4-semialdehyde + NADPH  (cytosol_0)
   Genes: kb|g.236114.CDS.287

2. L-Homoserine:NAD+ oxidoreductase (rxn01301_c0), EC 1.1.1.3
   NAD + L-Homoserine <-> H+ + L-Aspartate4-semialdehyde + NADH  (cytosol_0)
   Genes: kb|g.236114.CDS.287

3. 3-Phospho-D-glycerate:NAD+ 2-oxidoreductase (rxn01101_c0), EC 1.1.1.95
   NAD + 3-Phosphoglycerate <-> H+ + NADH + 3-Phosphonooxypyruvate  (cytosol_0)
   Genes: kb|g.236114.CDS.763 or kb|g.236114.CDS.230

4. 3-Phosphoserine:2-oxoglutarate aminotransferase (rxn02914_c0), EC 2.6.1.52
   phosphoserine + 2-Oxoglutarate <-> 3-Phosphonooxypyruvate + L-Glutamate  (cytosol_0)
   Genes: kb|g.236114.CDS.119

5. ATP:L-homoserine O-phosphotransferase (rxn01300_c0), EC 2.7.1.39
   ATP + L-Homoserine <-> O-Phospho-L-homoserine + ADP  (cytosol_0)
   Genes: kb|g.236114.CDS.289

6. O-Phospho-L-homoserine phospho-lyase (adding water) (rxn01069_c0), EC 4.2.99.2
   H2O + O-Phospho-L-homoserine -> L-Threonine + H+ + Phosphate  (cytosol_0)
   Genes: kb|g.236114.CDS.288

7. L-O-Phosphoserine phosphohydrolase (rxn00420_c0), EC 3.1.3.3
   phosphoserine + H2O -> H+ + Phosphate + L-Serine  (cytosol_0)
   Genes: kb|g.236114.CDS.919 or kb|g.236114.CDS.277

8. L-Serine hydro-lyase (adding indoleglycerol-phosphate) (rxn01964_c0), EC 4.2.1.20
   Indoleglycerol phosphate + L-Serine -> L-Tryptophan + Glyceraldehyde3-phosphate + H2O  (cytosol_0)
   Genes: kb|g.236114.CDS.520 and unknown gene

9. 5,10-Methylenetetrahydrofolate:glycine hydroxymethyltransferase (rxn00692_c0), EC 2.1.2.1
   H2O + 5-10-Methylenetetrahydrofolate + Glycine <-> Tetrahydrofolate + L-Serine  (cytosol_0)
   Genes: kb|g.236114.CDS.639

10. S-aminomethyldihydrolipoylprotein:(6S)-tetrahydrofolate (rxn06600_c0), EC 2.1.2.10
   Tetrahydrofolate + S-Aminomethyldihydrolipoylprotein -> NH3 + 5-10-Methylenetetrahydrofolate + Dihydrolipolprotein  (cytosol_0)
   Genes: kb|g.236114.CDS.501 and unknown gene

11. dihydrolipoylprotein:NAD+ oxidoreductase (rxn06493_c0), EC 1.8.1.4
   NAD + Dihydrolipolprotein <-> H+ + NADH + Lipoylprotein  (cytosol_0)
   Genes: (kb|g.236114.CDS.501 and unknown genes or (kb|g.236114.CDS.501 and unknown gene)

Genes: kb|g.236114.CDS.287, kb|g.236114.CDS.763, kb|g.236114.CDS.230, kb|g.236114.CDS.288, kb|g.236114.CDS.520, kb|g.236114.CDS.119, kb|g.236114.CDS.289, kb|g.236114.CDS.639, kb|g.236114.CDS.501, kb|g.236114.CDS.919, kb|g.236114.CDS.277